One subsystem of Lactobacillus ruminis ATCC 27782 (Tjmoutinho/Lactobacillus), a genome-scale metabolic model of Ligilactobacillus ruminis ATCC 27782: 7 reactions and 4 genes.
The model file names no subsystems; reactions are grouped by the subsystem or pathway that their identifiers have in BiGG, VMH, KEGG or MetaCyc, so a group may be only a fragment of its pathway.

1. L-Tyrosine:2-oxoglutarate aminotransferase, EC 2.6.1.1, 2.6.1.5, 2.6.1.57
   2-Oxoglutarate + L-Tyrosine ⇌ L-Glutamate + p-hydroxyphenylpyruvate  (cytosol)
   Genes: (1069534_._5_._peg_._1859 or 1069534_._5_._peg_._985) or 1069534_._5_._peg_._1012 or 1069534_._5_._peg_._739

2. all-trans-octaprenyl-diphosphate:4-hydroxybenzoate 3-octaprenyltransferase, EC 2.5.1.-, 2.5.1.39
   4-Hydroxybenzoate + Farnesylfarnesylgeraniol → PPi + H+ + 3-Octaprenyl-4-hydroxybenzoate  (cytosol)

3. 3-octaprenyl-4-hydroxybenzoate carboxy-lyase, EC 4.1.1.-
   H+ + 3-Octaprenyl-4-hydroxybenzoate → CO2 + 2-Octaprenylphenol  (cytosol)

4. rxn03397_c, EC 2.1.1.201
   S-Adenosyl-L-methionine + 2-Octaprenyl-6-methoxy-1,4-benzoquinone → S-Adenosyl-homocysteine + H+ + 2-Octaprenyl-3-methyl-6-methoxy-1,4-benzoquinone  (cytosol)

5. 2-Octaprenyl-3-methyl-6-methoxy-1,4-benzoquinone ,NADPH2:oxygen oxidoreductase, EC 1.14.13.-
   NADPH + O2 + H+ + 2-Octaprenyl-3-methyl-6-methoxy-1,4-benzoquinone → H2O + NADP + 2-Octaprenyl-3-methyl-5-hydroxy-6-methoxy-1,4-benzoquinone  (cytosol)

6. 3-demethylubiquinone-9 3-o-methyltransferase, EC 2.1.1.64
   S-Adenosyl-L-methionine + 2-Octaprenyl-3-methyl-5-hydroxy-6-methoxy-1,4-benzoquinone → S-Adenosyl-homocysteine + H+ + Ubiquinone-8  (cytosol)

7. S-adenosyl-L-methionine:3-(all-trans-octaprenyl)benzene-1,2-diol 2-O-methyltransferase, EC 2.1.1.222
   S-Adenosyl-L-methionine + 2-Octaprenyl-6-hydroxyphenol → S-Adenosyl-homocysteine + H+ + 2-Octaprenyl-6-methoxyphenol  (cytosol)

Genes: 1069534_._5_._peg_._1859, 1069534_._5_._peg_._985, 1069534_._5_._peg_._1012, 1069534_._5_._peg_._739

Subsystem: Ubiquinone and other terpenoid-quinone biosynthesis